1313.14091 (emmamglass/ProbioticsAndWomensHealth): Metabolism of xenobiotics by cytochrome P450
Organism: an organism or community that the file does not name
20 reactions and 6 genes.
The model file names no subsystems; reactions are grouped by the subsystem or pathway that their identifiers have in BiGG, VMH, KEGG or MetaCyc, so a group may be only a fragment of its pathway.
Identifiers like abs:AZOBR_p1130155 are KEGG genes, often of other species, which seem to stand in for this genome's matching genes.

1. glutathione-S-transferase, EC 2.5.1.18
   GSH + 2,3-Epoxyaflatoxin B1 <=> Aflatoxin B1exo-8,9-epoxide-GSH  (cytosol)
   Genes: abs:AZOBR_p1130155 or sjp:SJA_C1-19860 or sas:SAS0873

2. 1,1-Dichloroethylene-Epoxide:Glutathione S-(Chloroepoxyethyl)Transferase [2-(S-Glutathionyl)Acetyl-Chloride-Forming], EC 2.5.1.18
   2,2-Dichlorooxirane + GSH <=> 2-(S-Glutathionyl)acetyl chloride + Cl- + H+  (cytosol)
   Genes: abs:AZOBR_p1130155 or sjp:SJA_C1-19860 or sas:SAS0873

3. Trichloroethene:Glutathione S-(1,2-Dichlorovinyl)Transferase, EC 2.5.1.18
   TCE + GSH <=> DCVG + H+ + Cl-  (cytosol)
   Genes: abs:AZOBR_p1130155 or sjp:SJA_C1-19860 or sas:SAS0873

4. 2-(S-Glutathionyl)Acetyl-Chloride:Glutathione 2-(S-Glutathionyl)Acetyltransferase, EC 2.5.1.18
   GSH + 2-(S-Glutathionyl)acetyl chloride <=> 2-(S-Glutathionyl)acetyl glutathione + H+ + Cl-  (cytosol)
   Genes: abs:AZOBR_p1130155 or sjp:SJA_C1-19860 or sas:SAS0873

5. Chloroacetyl-Chloride:Glutathione S-Chloroacetyltransferase, EC 2.5.1.18
   Chloroacetyl chloride + GSH <=> S-(2-Chloroacetyl)glutathione + H+ + Cl-  (cytosol)
   Genes: abs:AZOBR_p1130155 or sjp:SJA_C1-19860 or sas:SAS0873

6. 1-Nitro-5-Hydroxy-6-Glutathionyl-5,6-Dihydronaphthalene Glutathione-Lyase (Epoxide-Forming), EC 2.5.1.18
   1-Nitronaphthalene-5,6-oxide + GSH <=> 1-Nitro-5-hydroxy-6-glutathionyl-5,6-dihydronaphthalene  (cytosol)
   Genes: abs:AZOBR_p1130155 or sjp:SJA_C1-19860 or sas:SAS0873

7. 1-Nitro-7-Hydroxy-8-Glutathionyl-7,8-Dihydronaphthalene Glutathione-Lyase (Epoxide-Forming), EC 2.5.1.18
   1-Nitronaphthalene-7,8-oxide + GSH <=> 1-Nitro-7-hydroxy-8-glutathionyl-7,8-dihydronaphthalene  (cytosol)
   Genes: abs:AZOBR_p1130155 or sjp:SJA_C1-19860 or sas:SAS0873

8. 2,3-Dihydro-2-S-Glutathionyl-3-Hydroxy Bromobenzene Glutathione-Lyase (Epoxide-Forming), EC 2.5.1.18
   Bromobenzene-2,3-oxide + GSH <=> 2,3-Dihydro-2-S-glutathionyl-3-hydroxy bromobenzene  (cytosol)
   Genes: abs:AZOBR_p1130155 or sjp:SJA_C1-19860 or sas:SAS0873

9. 7,8-dihydro-7-hydroxy-8-S-glutathionyl-benzo[a]pyrene hydrolase, EC 2.5.1.18
   Benzo[a]pyrene-cis-7,8-dihydrodiol + GSH <=> 7,8-Dihydro-7-hydroxy-8-S-glutathionyl-benzo[a]pyrene + H2O  (cytosol)
   Genes: abs:AZOBR_p1130155 or sjp:SJA_C1-19860 or sas:SAS0873

10. (1S)-Hydroxy-(2S)-Glutathionyl-1,2-Dihydronaphthalene Glutathione-Lyase (Epoxide-Forming), EC 2.5.1.18
   (1S,2R)-Naphthalene epoxide + GSH <=> (1S)-Hydroxy-(2S)-glutathionyl-1,2-dihydronaphthalene  (cytosol)
   Genes: abs:AZOBR_p1130155 or sjp:SJA_C1-19860 or sas:SAS0873

11. S-(2,2-Dichloro-1-Hydroxy)Ethyl-Glutathione 2,2-Dichloroacetaldehyde-Lyase (Glutathione-Forming), EC 2.5.1.18
   2,2-Dichloroacetaldehyde + GSH <=> S-(2,2-Dichloro-1-hydroxy)ethyl glutathione  (cytosol)
   Genes: abs:AZOBR_p1130155 or sjp:SJA_C1-19860 or sas:SAS0873

12. 4,5-Dihydro-4-Hydroxy-5-S-Glutathionyl-Benzo[A]Pyrene Glutathione-Lyase (Epoxide-Forming), EC 2.5.1.18
   Benzo[a]pyrene-4,5-oxide + GSH <=> 4,5-Dihydro-4-hydroxy-5-S-glutathionyl-benzo[a]pyrene  (cytosol)
   Genes: abs:AZOBR_p1130155 or sjp:SJA_C1-19860 or sas:SAS0873

13. 2-Bromoacetaldehyde:Glutathione S-(Formylmethyl)Transferase, EC 2.5.1.18
   2-Bromoacetaldehyde + GSH <=> HBr + S-(Formylmethyl)glutathione + H+  (cytosol)
   Genes: abs:AZOBR_p1130155 or sjp:SJA_C1-19860 or sas:SAS0873

14. 1,2-Dibromoethane:Glutathione Ethylenetransferase, EC 2.5.1.18
   1,2-Dibromoethane + GSH <=> Glutathione episulfonium ion + H+ + 2 HBr  (cytosol)
   Genes: abs:AZOBR_p1130155 or sjp:SJA_C1-19860 or sas:SAS0873

15. (1R)-Glutathionyl-(2R)-Hydroxy-1,2-Dihydronaphthalene Glutathione-Lyase (Epoxide-Forming), EC 2.5.1.18
   GSH + (1S,2R)-Naphthalene epoxide <=> (1R)-Glutathionyl-(2R)-hydroxy-1,2-dihydronaphthalene  (cytosol)
   Genes: abs:AZOBR_p1130155 or sjp:SJA_C1-19860 or sas:SAS0873

16. 3,4-Dihydro-3-Hydroxy-4-S-Glutathionyl Bromobenzene Glutathione-Lyase (Epoxide-Forming), EC 2.5.1.18
   Bromobenzene-3,4-oxide + GSH <=> 3,4-Dihydro-3-hydroxy-4-S-glutathionyl bromobenzene  (cytosol)
   Genes: abs:AZOBR_p1130155 or sjp:SJA_C1-19860 or sas:SAS0873

17. 1-Nitro-5-Glutathionyl-6-Hydroxy-5,6-Dihydronaphthalene Glutathione-Lyase (Epoxide-Forming), EC 2.5.1.18
   GSH + 1-Nitronaphthalene-5,6-oxide <=> 1-Nitro-5-glutathionyl-6-hydroxy-5,6-dihydronaphthalene  (cytosol)
   Genes: abs:AZOBR_p1130155 or sjp:SJA_C1-19860 or sas:SAS0873

18. (1R)-Hydroxy-(2R)-Glutathionyl-1,2-Dihydronaphthalene Glutathione-Lyase (Epoxide-Forming), EC 2.5.1.18
   (1R,2S)-Naphthalene epoxide + GSH <=> (1R)-Hydroxy-(2R)-glutathionyl-1,2-dihydronaphthalene  (cytosol)
   Genes: abs:AZOBR_p1130155 or sjp:SJA_C1-19860 or sas:SAS0873

19. 1-Nitro-7-Glutathionyl-8-Hydroxy-7,8-Dihydronaphthalene Glutathione-Lyase (Epoxide-Forming), EC 2.5.1.18
   GSH + 1-Nitronaphthalene-7,8-oxide <=> 1-Nitro-7-glutathionyl-8-hydroxy-7,8-dihydronaphthalene  (cytosol)
   Genes: abs:AZOBR_p1130155 or sjp:SJA_C1-19860 or sas:SAS0873

20. Trichloroethanol:NAD+ oxidoreductase, EC 1.1.1.1
   Chloral hydrate + NADH + H+ <=> Trichloroethanol + H2O + NAD  (cytosol)
   Genes: spn:SP_0285 or spn:SP_1855 or std:SPPN_10495